Steroid biosynthesis in Ligilactobacillus ruminis DSM 20403 = NBRC 102161
Subsystem of Lactobacillus ruminis DSM 20403 = NBRC 102161 (Tjmoutinho/Lactobacillus), a genome-scale metabolic model of Ligilactobacillus ruminis DSM 20403 = NBRC 102161. It holds 3 reactions and 1 gene.
The model file names no subsystems; reactions are grouped by the subsystem or pathway that their identifiers have in BiGG, VMH, KEGG or MetaCyc, so a group may be only a fragment of its pathway.

1. rxn07312 (rxn07312_c), EC 2.1.1.41
   S-Adenosyl-L-methionine + Cycloartenol ⇌ S-Adenosyl-homocysteine + H+ + 24-Methylenecycloartanol  (cytosol)
   Genes: 1423798_._4_._peg_._1787

2. S-Adenosyl-L-methionine:zymosterol C-methyltransferase (rxn03063_c), EC 2.1.1.41
   S-Adenosyl-L-methionine + Zymosterol ⇌ S-Adenosyl-homocysteine + H+ + Fecosterol  (cytosol)
   Genes: 1423798_._4_._peg_._1787

3. (S)-2,3-Epoxysqualene mutase (cyclizing, lanosterol-forming) (rxn02290_c), EC 5.4.99.7
   Lanosterol → Squalene 2,3-oxide  (cytosol)